1122921.3 (emmamglass/ProbioticsAndWomensHealth): Ascorbate and aldarate metabolism
Organism: Paenibacillus massiliensis 2301065 = DSM 16942
5 reactions and 12 genes.
The model file names no subsystems; reactions are grouped by the subsystem or pathway that their identifiers have in BiGG, VMH, KEGG or MetaCyc, so a group may be only a fragment of its pathway.
The model names genes by KEGG entries, such as hhy:Halhy_0725. These are probably homologs, not this organism's own genes.

- L-Gulonolactone + H2O ⇌ Gulonate + H+ in the cytosol. L-Gulono-1,4-lactone lactonohydrolase (EC 3.1.1.17, 3.1.1.25), encoded by hhy:Halhy_0725 or gmr:GmarT_39380 or psl:Psta_4204.
- Glucurone + 2 H2O + NAD ⇌ D-Glucarate + NADH + 3 H+ in the cytosol. D-Glucuronolactone:NAD+ oxidoreductase (EC 1.2.1.3), encoded by ppq:PPSQR21_000790 or pxl:BS614_20450.
- alpha-L-Arabinose + NAD ⇌ L-Arabinono-1,4-lactone + NADH + H+ in the cytosol. L-Arabinose:NAD+ 1-oxidoreductase (EC 1.1.1.46), encoded by hvo:HVO_B0032.
- L-Ascorbate + Protein N-pros-phosphohistidine ⇌ L-Ascorbate 6-phosphate + Protein histidine in the cytosol. rxn07486 (EC 2.7.1.69), encoded by eav:EH197_03245 or spsy:AZE41_09665 or bcir:C2I06_15950.
- L-Ascorbate 6-phosphate + H2O ⇌ 3-keto-L-gulonate-6-phosphate in the cytosol. L-ascorbate 6-phosphate lactonase (EC 3.1.1.-), encoded by hsu:HLASF_1328 or lrl:LC705_00435 or paen:P40081_25195.

Genes: hsu:HLASF_1328, lrl:LC705_00435, paen:P40081_25195, hhy:Halhy_0725, gmr:GmarT_39380, psl:Psta_4204, ppq:PPSQR21_000790, pxl:BS614_20450, hvo:HVO_B0032, eav:EH197_03245, spsy:AZE41_09665, bcir:C2I06_15950